One subsystem of AGORA2 Staphylococcus aureus M0374, a genome-scale metabolic model of Staphylococcus aureus M0374, version 2.01: 4 reactions and 3 genes.

reaction | equation | compartment | EC | gene rule | PMID
Aminobutyraldehyde Dehydrogenase | 4-Aminobutanal + Water + Nicotinamide adenine dinucleotide -> 4-Aminobutanoate + 2 proton + Nicotinamide adenine dinucleotide - reduced | cytosol | 1.2.1.-, 1.2.1.19, 1.2.1.3 | UI3_RS09535 or UI3_RS10445 | -
4-Aminobutyraldehyde:nad[c]+ oxidoreductase | 4-Aminobutanal + Water + Nicotinamide adenine dinucleotide phosphate <-> 4-Aminobutanoate + 2 proton + Nicotinamide adenine dinucleotide phosphate - reduced | cytosol | 1.2.1.3 | UI3_RS09535 or UI3_RS10445 | -
Aspartate 1-Decarboxylase | L-aspartate + proton -> beta-alanine + Carbon dioxide | cytosol | 4.1.1.11, 4.1.1.15 | 1158527.3.1729.peg | -
Beta-Aminopropion Aldehyde:NAD+ Oxidoreductase | beta-Aminopropion aldehyde + Water + Nicotinamide adenine dinucleotide -> beta-alanine + 2 proton + Nicotinamide adenine dinucleotide - reduced | cytosol | - | UI3_RS09535 or UI3_RS10445 | -

Genes: UI3_RS09535, UI3_RS10445, 1158527.3.1729.peg

Subsystem: Beta-alanine metabolism